Methane metabolism in Bacillus smithii
Subsystem of KBase model GCF_001050115.1, a genome-scale metabolic model of Bacillus smithii. It holds 4 reactions and 4 genes.
The model file names no subsystems; reactions are grouped by the subsystem or pathway that their identifiers have in BiGG, VMH, KEGG or MetaCyc, so a group may be only a fragment of its pathway.

1. D-arabino-hex-3-ulose-6-phosphate isomerase, EC 5.3.1.27
   D-arabino-6-Phospho-hex-3-ulose ⇌ D-fructose-6-phosphate  (cytosol)
   Genes: hxlB

2. ATP:D-fructose-6-phosphate 1-phosphotransferase, EC 2.7.1.11
   ATP + D-fructose-6-phosphate ⇌ ADP + H+ + D-fructose-1,6-bisphosphate  (cytosol)
   Genes: pfkA

3. D-Fructose-1,6-bisphosphate 1-phosphohydrolase, EC 3.1.3.11
   H2O + D-fructose-1,6-bisphosphate → Phosphate + D-fructose-6-phosphate  (cytosol)
   Genes: glpX

4. D-fructose-1,6-bisphosphate D-glyceraldehyde-3-phosphate-lyase (glycerone-phosphate-forming), EC 4.1.2.13
   D-fructose-1,6-bisphosphate ⇌ Glycerone-phosphate + Glyceraldehyde3-phosphate  (cytosol)
   Genes: BSM4216_RS15125

Genes: pfkA, glpX, BSM4216_RS15125, hxlB